Oxidative Phosphorylation (SMP0419732)

Organism: Parabacteroides goldsteinii dnLKV18
Category: Metabolite Pathway / Metabolic
Propagated by homology from SMP0000936

Summary:
The process of oxidative phosphorylation involves multiple interactions of ubiquinone with succinic acid, resulting in a fumaric acid and ubiquinol. Ubiquinone interacts with succinic acid through a succinate:quinone oxidoreductase resulting in a fumaric acid an ubiquinol. This enzyme has various cofactors, ferroheme b, 2FE-2S, FAD, and 3Fe-4S iron-sulfur cluster. Then 2 ubiquinol interact with oxygen and 4 hydrogen ion through a cytochrome bd-I terminal oxidase resulting in a 4 hydrogen ion transferred into the periplasmic space, 2 water returned into the cytoplasm and 2 ubiquinone, which stay in the inner membrane. The ubiquinone interacts with succinic acid through a succinate:quinone oxidoreductase resulting in a fumaric acid an ubiquinol. Then 2 ubiquinol interacts with oxygen and 4 hydrogen ion through a cytochrome bd-II terminal oxidase resulting in a 4 hydrogen ion transferred into the periplasmic space, 2 water returned into the cytoplasm and 2 ubiquinone, which stay in the inner membrane. The ubiquinone interacts with succinic acid through a succinate:quinone oxidoreductase resulting in a fumaric acid an ubiquinol. The 2 ubiquinol interact with oxygen and 8 hydrogen ion through a cytochrome bo terminal oxidase resulting in a 8 hydrogen ion transferred into the periplasmic space, 2 water returned into the cytoplasm and 2 ubiquinone, which stays in the inner membrane. The ubiquinone then interacts with 5 hydrogen ion through a NADH dependent ubiquinone oxidoreductase I resulting in NAD, hydrogen ion released into the periplasmic space and an ubiquinol. The ubiquinol is then processed reacting with oxygen, and 4 hydrogen through a ion cytochrome bd-I terminal oxidase resulting in 4 hydrogen ions released into the periplasmic space, 2 water molecules into the cytoplasm and 2 ubiquinones. The ubiquinone then interacts with 5 hydrogen ion through a NADH dependent ubiquinone oxidoreductase I resulting in NAD, hydrogen ion released into the periplasmic space and an ubiquinol. The 2 ubiquinol interact with oxygen and 8 hydrogen ion through a cytochrome bo terminal oxidase resulting in a 8 hydrogen ion transferred into the periplasmic space, 2 water returned into the cytoplasm and 2 ubiquinone, which stays in the inner membrane.